Pyruvate metabolism in Atopobium parvulum DSM 20469
Subsystem of AGORA 1.03 Atopobium parvulum DSM 20469, a genome-scale metabolic model of Atopobium parvulum DSM 20469. It holds 18 reactions and 15 genes.

- acetate + ATP ⇌ Acetyl phosphate + ADP in the cytosol. acetate kinase (EC 2.7.2.1, 2.7.2.15), encoded by g.1956.peg.502.
- Acetyl-CoA + phosphate ⇌ Acetyl phosphate + CoA in the cytosol. phosphotransacetylase (EC 2.3.1.8), encoded by g.1956.peg.995.
- D-Glyceraldehyde + H+ + NADH ⇌ Glycerol + NAD+ in the cytosol. alcohol dehydrogenase (glycerol) (EC 1.1.1.21, 1.1.1.72), encoded by g.1956.peg.898.
- butanol + NAD+ ⇌ Butanal + H+ + NADH in the cytosol. alcohol dehydrogenase (butanol) (EC 1.1.1, 1.1.1.-), encoded by unknown gene and g.1956.peg.403.
- (S)-lactate → acetaldehyde + Formate in the cytosol. S lactate acetaldehyde lyase formate forming, irreversible, encoded by g.1956.peg.0.
- acetaldehyde + CoA + NAD+ ⇌ Acetyl-CoA + H+ + NADH in the cytosol. acetaldehyde dehydrogenase (acetylating) (EC 1.2.1.10), encoded by g.1956.peg.898.
- Acetyl-CoA + CO2 + Reduced ferredoxin ⇌ CoA + Oxidized ferredoxin + H+ + pyruvate in the cytosol. Pyruvate-flavodoxin oxidoreductase (EC 1.2.7.-), encoded by g.1956.peg.202.
- (R)-lactate + NAD+ ⇌ H+ + NADH + pyruvate in the cytosol. D-Lactate Dehydrogenase (EC 1.1.1.28), encoded by g.1956.peg.698 or g.1956.peg.698.
- CoA + pyruvate → Acetyl-CoA + Formate in the cytosol. pyruvate formate lyase (EC 2.3.1.54), encoded by (g.1956.peg.304 or g.1956.peg.228) or g.1956.peg.465.
- 2 Ferricytochrome c + (S)-lactate → 2 Ferrocytochrome C + 2 H+ + pyruvate in the cytosol. L-Lactate dehydrogenase, irreversible, encoded by g.1956.peg.795.
- (S)-lactate + Ubiquinone-8 → pyruvate + Ubiquinol-8 in the cytosol. L-Lactate dehydrogenase (ubiquinone) (EC 1.1.2.3), encoded by g.1956.peg.795.
- (S)-lactate + Menaquinone 8 → Menaquinol 8 + pyruvate in the cytosol. L-Lactate dehydrogenase (menaquinone) (EC 1.1.2.3), encoded by g.1956.peg.795.
- H+ + Oxaloacetate + phosphate ⇌ CO2 + H2O + Phosphoenolpyruvate in the cytosol. phosphoenolpyruvate carboxylase, reversible, encoded by g.1956.peg.1250.
- acetate + Diphosphate → Acetyl phosphate + phosphate in the cytosol. Pyrophosphate:acetate phosphotransferase, encoded by g.1956.peg.444.
- 2 Ferricytochrome c + (R)-lactate → 2 Ferrocytochrome C + 2 H+ + pyruvate in the cytosol. D-Lactate dehydrogenase irreversible, encoded by g.1956.peg.698.
- H2O + (R)-S-lactoylglutathionate(1-) → Reduced glutathione + H+ + (R)-lactate in the cytosol. Hydroxyacylglutathione Hydrolase (EC 3.1.2.6), encoded by g.1956.peg.334.
- Reduced glutathione + methylglyoxal → (R)-S-lactoylglutathionate(1-) in the cytosol. Lactoylglutathione Lyase (EC 4.4.1.5), encoded by g.1956.peg.272.
- (R)-lactate + Ubiquinone-8 → pyruvate + Ubiquinol-8 in the cytosol. D-lactate dehydrogenase, encoded by g.1956.peg.698.